One subsystem of L_lactis_NZ9000 (DriesClose/Validation-PaRMMoSaHN), a genome-scale metabolic model of an organism or community that the file does not name: 7 reactions and 4 genes.

1. AMP:diphosphate phospho-D-ribosyltransferase, EC 2.4.2.7
   PRPP + Adenine → PPi + H+ + AMP  (cytosol)
   Genes: KDHFCO_00090 or KDHFCO_03220 or KDHFCO_05205
   KEGG R00190; MetaNetX MNXR95482

2. IMP:diphosphate phospho-D-ribosyltransferase, EC 2.4.2.8
   PRPP + HYXN → PPi + H+ + IMP  (cytosol)
   Genes: KDHFCO_00090 or KDHFCO_05205
   KEGG R01132; MetaNetX MNXR100752

3. GMP:diphosphate 5-phospho-alpha-D-ribosyltransferase, EC 2.4.2.7
   PRPP + Guanine → PPi + H+ + GMP  (cytosol)
   Genes: KDHFCO_00090 or KDHFCO_03220 or KDHFCO_05205 or KDHFCO_07060
   KEGG R01229; MetaNetX MNXR100409

4. XMP:pyrophosphate phosphoribosyltransferase, EC 2.4.2.22
   PRPP + XAN → PPi + H+ + XMP  (cytosol)
   Genes: KDHFCO_00090 or KDHFCO_05205 or KDHFCO_07060
   KEGG R02142; MetaNetX MNXR105243

5. 6-thioinosine 5'-monophosphate:diphosphate phospho-D-ribosyltransferase, EC 2.4.2.8
   PRPP + Mercaptopurine ⇌ PPi + 6-Thioinosine 5'-monophosphate  (cytosol)
   Genes: KDHFCO_00090 or KDHFCO_05205
   KEGG R08237; MetaNetX MNXR95099

6. 6-methylthiopurine 5'-monophosphate ribonucleotide:diphosphate phospho-D-ribosyltransferase, EC 2.4.2.8
   PRPP + 6-Methylmercaptopurine → PPi + 6-Methylthioinosine-5'-monophosphate  (cytosol)
   Genes: KDHFCO_00090 or KDHFCO_05205
   KEGG R08238; MetaNetX MNXR111796

7. 6-thioguanosine monophosphate:diphosphate phospho-D-ribosyltransferase, EC 2.4.2.8
   PRPP + Thioguanine ⇌ PPi + 6-Thioguanosine monophosphate  (cytosol)
   Genes: KDHFCO_00090 or KDHFCO_05205
   KEGG R08245; MetaNetX MNXR104799

Genes: KDHFCO_00090, KDHFCO_03220, KDHFCO_05205, KDHFCO_07060

Subsystem: guanine and guanosine salvage II